One subsystem of 1496.5985.PATRIC.KEGGprot.bhi (csbl/cdifficile_diet_interactions), a genome-scale metabolic model of an organism or community that the file does not name: 4 reactions and 4 genes.
The model file names no subsystems; reactions are grouped by the subsystem or pathway that their identifiers have in BiGG, VMH, KEGG or MetaCyc, so a group may be only a fragment of its pathway.
The model names genes by KEGG entries, such as btrh:F543_17070. These are probably homologs, not this organism's own genes.

- kdo2-lipid a + ACP ⇌ Lauroyl-KDO2-lipid IV(A) + Myristoyl-ACP in the cytosol. Endotoxin Synthesis (myristoyl transferase) (EC 2.3.1.-), encoded by btrh:F543_17070.
- 3-Deoxy-D-manno-octulosonate8-phosphate + H2O → KDO + Phosphate in the cytosol. 3-Deoxy-Manno-Octulosonate-8-Phosphatase (EC 3.1.3.45), encoded by era:ERE_05920.
- CTP + KDO → CMP-KDO + PPi + H+ in the cytosol. CTP:3-deoxy-D-manno-octulosonate cytidylyltransferase (EC 2.7.7.38), encoded by cmed:FE773_05215.
- UDP-2,3-bis(3-hydroxytetradecanoyl)glucosamine + Lipid X ⇌ Lipid A disaccharide + UDP in the cytosol. Udp-2,3-Bis(3-Hydroxytetradecanoyl)Glucosamine:2,3-Bis-(3-Hydroxytetradecanoyl)-Alpha-D-Glucosaminyl-1-Phosphate 2,3-Bis(3-Hydroxytetradecanoyl)-Glucosaminyltransferase (EC 2.4.1.182), encoded by bacc:BRDCF_p905.

Genes: btrh:F543_17070, era:ERE_05920, cmed:FE773_05215, bacc:BRDCF_p905

Subsystem: Lipopolysaccharide biosynthesis